Primary bile acid biosynthesis in Levilactobacillus brevis
Subsystem of Lactobacillus brevis strain TMW 1.2113 (Tjmoutinho/Lactobacillus), a genome-scale metabolic model of Levilactobacillus brevis. It holds 8 reactions and 7 genes.
The model file names no subsystems; reactions are grouped by the subsystem or pathway that their identifiers have in BiGG, VMH, KEGG or MetaCyc, so a group may be only a fragment of its pathway.

- H2O + Taurochenodeoxycholate <-> Taurine + Chenodiol in the cytosol. chenodeoxycholoyltaurine amidohydrolase (EC 3.5.1.24, 3.5.1.74), encoded by 1580__SBML_DOTvSBML_DOT__peg_._1063 or 1580__SBML_DOTvSBML_DOT__peg_._1309 or 1580__SBML_DOTvSBML_DOT__peg_._2257 or 1580__SBML_DOTvSBML_DOT__peg_._977 or 1580__SBML_DOTvSBML_DOT__peg_._978.
- H2O + Taurocholate <-> Taurine + Cholate in the cytosol. Taurocholate amidohydrolase (EC 3.5.1.24), encoded by 1580__SBML_DOTvSBML_DOT__peg_._1063 or 1580__SBML_DOTvSBML_DOT__peg_._1309 or 1580__SBML_DOTvSBML_DOT__peg_._2257 or 1580__SBML_DOTvSBML_DOT__peg_._977 or 1580__SBML_DOTvSBML_DOT__peg_._978.
- H2O + Glycocholate <-> Glycine + Cholate in the cytosol. Glycocholate amidohydrolase (EC 3.5.1.24), encoded by 1580__SBML_DOTvSBML_DOT__peg_._1063 or 1580__SBML_DOTvSBML_DOT__peg_._1309 or 1580__SBML_DOTvSBML_DOT__peg_._2257 or 1580__SBML_DOTvSBML_DOT__peg_._977 or 1580__SBML_DOTvSBML_DOT__peg_._978.
- H2O + Glycochenodeoxycholate <-> Glycine + Chenodiol in the cytosol. Glycochenodeoxycholate amidohydrolase (EC 3.5.1.24), encoded by 1580__SBML_DOTvSBML_DOT__peg_._1063 or 1580__SBML_DOTvSBML_DOT__peg_._1309 or 1580__SBML_DOTvSBML_DOT__peg_._2257 or 1580__SBML_DOTvSBML_DOT__peg_._977 or 1580__SBML_DOTvSBML_DOT__peg_._978.
- Propionyl-CoA + Choloyl-CoA <-> CoA + 3alpha,7alpha,12alpha-Trihydroxy-5beta-24-oxocholestanoyl-CoA in the cytosol. 3alpha,7alpha,12alpha-trihydroxy-5beta-cholanoyl-CoA:propanoyl-CoA C-acyltransferase (EC 2.3.1.176), encoded by 1580__SBML_DOTvSBML_DOT__peg_._137.
- NAD + 3alpha,7alpha,12alpha,24-Tetrahydroxy-5beta-cholestanoyl-CoA <-> NADH + H+ + 3alpha,7alpha,12alpha-Trihydroxy-5beta-24-oxocholestanoyl-CoA in the cytosol. 3alpha,7alpha,12alpha,24-tetrahydroxy-5beta-cholestanoyl-CoA:NAD+ oxidoreductase (EC 1.1.1.35), encoded by 1580__SBML_DOTvSBML_DOT__peg_._2013.
- NAD + 3alpha,7alpha,24-Trihydroxy-5beta-cholestanoyl-CoA <-> NADH + H+ + 3alpha,7alpha-Dihydroxy-5beta-24-oxocholestanoyl-CoA in the cytosol. 3alpha,7alpha,24-trihydroxy-5beta-cholestanoyl-CoA:NAD+ oxidoreductase (EC 1.1.1.35), encoded by 1580__SBML_DOTvSBML_DOT__peg_._2013.
- Propionyl-CoA + Chenodeoxycholoyl-CoA <-> CoA + 3alpha,7alpha-Dihydroxy-5beta-24-oxocholestanoyl-CoA in the cytosol. Propanoyl-CoA:acetyl-CoA C-acyltransferase (EC 2.3.1.176), encoded by 1580__SBML_DOTvSBML_DOT__peg_._137.

Genes: 1580__SBML_DOTvSBML_DOT__peg_._1063, 1580__SBML_DOTvSBML_DOT__peg_._1309, 1580__SBML_DOTvSBML_DOT__peg_._2257, 1580__SBML_DOTvSBML_DOT__peg_._977, 1580__SBML_DOTvSBML_DOT__peg_._978, 1580__SBML_DOTvSBML_DOT__peg_._137, 1580__SBML_DOTvSBML_DOT__peg_._2013